De Novo Triacylglycerol Biosynthesis TG(i-22:0/i-15:0/a-13:0) (SMP0042201, PW043105)

Organism: Homo sapiens
Category: Metabolic

Summary:
A triglyceride (TG, triacylglycerol, TAG, or triacylglyceride) is an ester derived from glycerol and three fatty acids. Triglycerides are the main constituents of body fat in humans and other animals, as well as vegetable fat. They are also present in the blood to enable the bidirectional transference of adipose fat and blood glucose from the liver, and are a major component of human skin oils. (Wikipedia) De novo biosynthesis of triglycerides is also known as the phosphatidic acid pathway, and it is mainly associated with the liver and adipose tissue. All membrane-localized enzymes are coloured dark green in the image. First, dihydroxyacetone phosphate (or glycerone phosphate) from glycolysis is used by the cytosolic enzyme glycerol-3-phosphate dehydrogenase [NAD(+)] to synthesize sn-glycerol 3-phosphate. Second, the mitochondrial outer membrane enzyme glycerol-3-phosphate acyltransferase esterifies an acyl-group to the sn-1 position of sn-glycerol 3-phosphate to form 1-acyl-sn-glycerol 3-phosphate (lysophosphatidic acid or LPA). The next three steps are localized to the endoplasmic reticulum membrane. The enzyme 1-acyl-sn-glycerol-3-phosphate acyltransferase converts LPA into phosphatidic acid (1,2-diacyl-sn-glycerol 3-phosphate) by esterifying an acyl-group to the sn-2 position of the glycerol backbone. Next, magnesium-dependent phosphatidate phosphatase catalyzes the conversion of phosphatidic acid into diacylglycerol. Last, the enzyme diacylglycerol O-acyltransferase synthesizes triacylglycerol from diacylglycerol and a fatty acyl-CoA.

Steps:
1. NADH + Dihydroxyacetone phosphate + Hydrogen Ion => NAD + Glycerol 3-phosphate; catalysed by Glycerol-3-phosphate dehydrogenase [NAD(+)], cytoplasmic (GPD1)
2. Isodocosanoyl-CoA + Glycerol 3-phosphate => Coenzyme A + LPA(i-22:0/0:0); catalysed by Glycerol-3-phosphate acyltransferase 1, mitochondrial (GPAM)
3. Isopentadecanoyl-CoA + LPA(i-22:0/0:0) => Coenzyme A + PA(i-22:0/i-15:0); catalysed by 1-acyl-sn-glycerol-3-phosphate acyltransferase alpha (AGPAT1)
4. Water + PA(i-22:0/i-15:0) => Phosphate + DG(i-22:0/i-15:0/0:0); catalysed by Phosphatidate phosphatase LPIN1 (LPIN1)
5. Anteisotridecanoyl-CoA + DG(i-22:0/i-15:0/0:0) => TG(i-22:0/i-15:0/a-13:0) + Coenzyme A; catalysed by Diacylglycerol O-acyltransferase 1 (DGAT1)

Linked pathways:
Glycolysis via Dihydroxyacetone phosphate

Proteins:
Glycerol-3-phosphate acyltransferase 1, mitochondrial (GPAM, Q9HCL2); Glycerol-3-phosphate dehydrogenase [NAD(+)], cytoplasmic (GPD1, P21695); 1-acyl-sn-glycerol-3-phosphate acyltransferase alpha (AGPAT1, Q99943); Diacylglycerol O-acyltransferase 1 (DGAT1, O75907); Phosphatidate phosphatase LPIN1 (LPIN1, Q14693)

Metabolites:
Anteisotridecanoyl-CoA; Coenzyme A; DG(i-22:0/i-15:0/0:0); Dihydroxyacetone phosphate; Glycerol 3-phosphate; Hydrogen Ion; Isodocosanoyl-CoA; Isopentadecanoyl-CoA; LPA(i-22:0/0:0); NAD; NADH; PA(i-22:0/i-15:0); Phosphate; TG(i-22:0/i-15:0/a-13:0); Water

References:
PMID 18238778, PMID 21873652, PMID 16214399, PMID 8944226, PMID 24549054, PMID 7772607, PMID 14702039, PMID 17974005